Pathway: Nucleotide metabolism - Neisseria gonorrhoeae FA 1090
KEGG pathway ngo01232
Organism: Neisseria gonorrhoeae FA 1090 (Prokaryotes > Bacteria > Betaproteobacteria > Neisseria)
The steps and any description are KEGG's general ones. This genome's genes are matched to them by orthology.
Class: Pathway map

[Guanine ribonucleotide biosynthesis, IMP => GDP,GTP (module M00050, partly present)]
1. IMP => Xanthosine 5'-phosphate. IMP + NAD+ + H2O <=> Xanthosine 5'-phosphate + NADH + H+ (R01130, EC 1.1.1.205). Catalysed by IMP dehydrogenase: NGO_0799.
2. Xanthosine 5'-phosphate => GMP. ATP + Xanthosine 5'-phosphate + Ammonia <=> AMP + Diphosphate + GMP (R01230, EC 6.3.5.2). Catalysed by GMP synthase (glutamine-hydrolysing): guaA (NGO_2164). Alternatively: ATP + Xanthosine 5'-phosphate + L-Glutamine + H2O <=> AMP + Diphosphate + GMP + L-Glutamate (R01231, EC 6.3.5.2). Catalysed by GMP synthase (glutamine-hydrolysing): guaA.
3. GMP <=> GDP. ATP + GMP <=> ADP + GDP (R00332, EC 2.7.4.8). Catalysed by guanylate kinase: NGO_1310.
4. GDP <=> GTP. Reaction R00330. No gene is listed for this step.

[Deoxyribonucleotide biosynthesis, ADP/GDP/CDP/UDP => dATP/dGTP/dCTP/dUTP (module M00053, partly present)]
1. ADP => dADP. dADP + Thioredoxin disulfide + H2O <=> Thioredoxin + ADP (R02017, EC 1.17.4.1). Catalysed by ribonucleoside-diphosphate reductase alpha chain: NGO_0614; ribonucleoside-diphosphate reductase beta chain: NGO_0615.
2. dADP <=> dATP. Reaction R01137. No gene is listed for this step.
3. New starting compound: GDP => dGDP. dGDP + Thioredoxin disulfide + H2O <=> GDP + Thioredoxin (R02019, EC 1.17.4.1). Catalysed by ribonucleoside-diphosphate reductase alpha chain: NGO_0614; ribonucleoside-diphosphate reductase beta chain: NGO_0615.
4. dGDP <=> dGTP. Reaction R01857. No gene is listed for this step.
5. New starting compound: CDP => dCDP. dCDP + Thioredoxin disulfide + H2O <=> Thioredoxin + CDP (R02024, EC 1.17.4.1). Catalysed by ribonucleoside-diphosphate reductase alpha chain: NGO_0614; ribonucleoside-diphosphate reductase beta chain: NGO_0615.
6. dCDP <=> dCTP. Reaction R02326. No gene is listed for this step.
7. New starting compound: UDP <=> dUDP. dUDP + Thioredoxin disulfide + H2O <=> Thioredoxin + UDP (R02018, EC 1.17.4.1). Catalysed by ribonucleoside-diphosphate reductase alpha chain: NGO_0614; ribonucleoside-diphosphate reductase beta chain: NGO_0615.
8. dUDP <=> dUTP. Reaction R02331. No gene is listed for this step.

[Pyrimidine deoxyribonucleotide biosynthesis, UDP => dTTP (module M00938, partly present)]
1. UDP <=> dUDP. Reaction R02018 (NGO_0614, NGO_0615), as in step 7 of module M00053.
2. dUDP <=> dUTP. Reaction R02331. No gene is listed for this step.
3. dUTP => dUMP. dUTP + H2O <=> dUMP + Diphosphate (R02100, EC 3.6.1.23). Catalysed by dUTP diphosphatase: NGO_0459.
4. dUMP => dTMP. dUMP + 5,10-Methylenetetrahydrofolate <=> Dihydrofolate + dTMP (R02101, EC 2.1.1.45). Catalysed by thymidylate synthase: NGO_1357.
5. dTMP => dTDP. ATP + dTMP <=> ADP + dTDP (R02094, EC 2.7.4.9). Catalysed by dTMP kinase: tmk (NGO_0239).
6. dTDP <=> dTTP. Reaction R02093. No gene is listed for this step.

[Adenine ribonucleotide degradation, AMP => Urate (module M00958, partly present)]
1. AMP => IMP. Reaction R00181. No gene is listed for this step.
2. IMP => Inosine. IMP + H2O <=> Inosine + Orthophosphate (R01126, EC 3.1.3.5). Catalysed by 5'/3'-nucleotidase: NGO_1058.
3. From the substrate of step 1: AMP => Adenosine. AMP + H2O <=> Adenosine + Orthophosphate (R00183, EC 3.1.3.5). Catalysed by 5'/3'-nucleotidase: NGO_1058.
4. Adenosine => Inosine. Adenosine + H2O <=> Inosine + Ammonia (R01560, EC 3.5.4.4). Catalysed by purine-nucleoside/S-methyl-5'-thioadenosine phosphorylase / adenosine deaminase: NGO_0281.
5. Inosine <=> Hypoxanthine. Inosine + Orthophosphate <=> Hypoxanthine + alpha-D-Ribose 1-phosphate (R01863, EC 2.4.2.1). Catalysed by purine-nucleoside/S-methyl-5'-thioadenosine phosphorylase / adenosine deaminase: NGO_0281.
6. Hypoxanthine => Xanthine. Reaction R01768 or R01769. No gene is listed for this step.
7. Xanthine => Urate. Reaction R02103 or R02107. No gene is listed for this step.

[Adenine ribonucleotide biosynthesis, IMP => ADP,ATP (module M00049, partly present)]
1. IMP => N6-(1,2-Dicarboxyethyl)-AMP. GTP + IMP + L-Aspartate <=> GDP + Orthophosphate + N6-(1,2-Dicarboxyethyl)-AMP (R01135, EC 6.3.4.4). Catalysed by adenylosuccinate synthase: NGO_0398.
2. N6-(1,2-Dicarboxyethyl)-AMP => AMP. N6-(1,2-Dicarboxyethyl)-AMP <=> Fumarate + AMP (R01083, EC 4.3.2.2). Catalysed by adenylosuccinate lyase: NGO_1711.
3. AMP <=> ADP. ATP + AMP <=> 2 ADP (R00127, EC 2.7.4.3). Catalysed by adenylate kinase: NGO_0400.
4. ADP <=> ATP. Reaction R00331. No gene is listed for this step.

[Pyrimidine ribonucleotide biosynthesis, UMP => UDP/UTP,CDP/CTP (module M00052, partly present)]
1. UMP <=> UDP. ATP + UMP <=> ADP + UDP (R00158, EC 2.7.4.22). Catalysed by uridylate kinase: NGO_1973.
2. UDP <=> UTP. Reaction R00156. No gene is listed for this step.
3. UTP => CTP. ATP + UTP + Ammonia <=> ADP + Orthophosphate + CTP (R00571, EC 6.3.4.2). Catalysed by CTP synthase: pyrG (NGO_1212). Alternatively: ATP + UTP + L-Glutamine + H2O <=> ADP + Orthophosphate + CTP + L-Glutamate (R00573, EC 6.3.4.2). Catalysed by CTP synthase: pyrG.
4. CTP <=> CDP. Reaction R00570. No gene is listed for this step.

[Guanine ribonucleotide degradation, GMP => Urate (module M00959, partly present)]
1. GMP => Guanosine. GMP + H2O <=> Guanosine + Orthophosphate (R01227, EC 3.1.3.5). Catalysed by 5'/3'-nucleotidase: NGO_1058.
2. Guanosine <=> Guanine. Guanosine + Orthophosphate <=> Guanine + alpha-D-Ribose 1-phosphate (R02147, EC 2.4.2.1). Catalysed by purine-nucleoside/S-methyl-5'-thioadenosine phosphorylase / adenosine deaminase: NGO_0281.
3. Guanine => Xanthine. Reaction R01676. No gene is listed for this step.
4. Xanthine => Urate. Reaction R02103 or R02107. No gene is listed for this step.

[Further reactions]
  Adenine <=> AMP. AMP + Diphosphate <=> Adenine + 5-Phospho-alpha-D-ribose 1-diphosphate (R00190, EC 2.4.2.7). Catalysed by adenine phosphoribosyltransferase: NGO_1311.
  Hypoxanthine => IMP. IMP + Diphosphate <=> Hypoxanthine + 5-Phospho-alpha-D-ribose 1-diphosphate (R01132, EC 2.4.2.8). Catalysed by hypoxanthine phosphoribosyltransferase: NGO_2035.
  dGMP => Deoxyguanosine. dGMP + H2O <=> Deoxyguanosine + Orthophosphate (R01968, EC 3.1.3.5). Catalysed by 5'/3'-nucleotidase: NGO_1058.
  Guanine => GMP. GMP + Diphosphate <=> Guanine + 5-Phospho-alpha-D-ribose 1-diphosphate (R01229, EC 2.4.2.8). Catalysed by hypoxanthine phosphoribosyltransferase: NGO_2035.
  dGMP <=> dGDP. ATP + dGMP <=> ADP + dGDP (R02090, EC 2.7.4.8). Catalysed by guanylate kinase: NGO_1310.
  Uracil => UMP. UMP + Diphosphate <=> Uracil + 5-Phospho-alpha-D-ribose 1-diphosphate (R00966, EC 2.4.2.9). Catalysed by uracil phosphoribosyltransferase: upp (NGO_0353).
  UMP => Uridine. UMP + H2O <=> Uridine + Orthophosphate (R00963, EC 3.1.3.5). Catalysed by 5'/3'-nucleotidase: NGO_1058.
  CMP => Cytidine. CMP + H2O <=> Cytidine + Orthophosphate (R00511, EC 3.1.3.5). Catalysed by 5'/3'-nucleotidase: NGO_1058.
  CMP <=> CDP. ATP + CMP <=> ADP + CDP (R00512, EC 2.7.4.25). Catalysed by CMP/dCMP kinase: NGO_0605.
  dUMP => dUDP. ATP + dUMP <=> ADP + dUDP (R02098, EC 2.7.4.9). Catalysed by dTMP kinase: tmk.
  dUMP => Deoxyuridine. dUMP + H2O <=> Deoxyuridine + Orthophosphate (R02102, EC 3.1.3.5). Catalysed by 5'/3'-nucleotidase: NGO_1058.
  dCMP => Deoxycytidine. dCMP + H2O <=> Deoxycytidine + Orthophosphate (R01664, EC 3.1.3.5). Catalysed by 5'/3'-nucleotidase: NGO_1058.
  dCMP <=> dCDP. ATP + dCMP <=> ADP + dCDP (R01665, EC 2.7.4.25). Catalysed by CMP/dCMP kinase: NGO_0605.
  dCTP => dUTP. dCTP + H2O <=> dUTP + Ammonia (R02325, EC 3.5.4.13). Catalysed by dCTP deaminase: dcd (NGO_0421).
  dTMP => Thymidine. dTMP + H2O <=> Thymidine + Orthophosphate (R01569, EC 3.1.3.5). Catalysed by 5'/3'-nucleotidase: NGO_1058.
  dTTP => dTMP. dTTP + H2O <=> dTMP + Diphosphate (R11323, EC 3.6.1.-). Catalysed by nucleoside triphosphate pyrophosphatase: NGO_0180.
  Adenosine <=> Adenine. Adenosine + Orthophosphate <=> Adenine + alpha-D-Ribose 1-phosphate (R01561, EC 2.4.2.1). Catalysed by purine-nucleoside/S-methyl-5'-thioadenosine phosphorylase / adenosine deaminase: NGO_0281.
  Xanthine => Xanthosine 5'-phosphate. Xanthosine 5'-phosphate + Diphosphate <=> Xanthine + 5-Phospho-alpha-D-ribose 1-diphosphate (R02142, EC 2.4.2.8). Catalysed by hypoxanthine phosphoribosyltransferase: NGO_2035.
  Xanthosine 5'-phosphate => Xanthosine. Xanthosine 5'-phosphate + H2O <=> Xanthosine + Orthophosphate (R02719, EC 3.1.3.5). Catalysed by 5'/3'-nucleotidase: NGO_1058.
  UTP => UMP. UTP + H2O <=> UMP + Diphosphate (R00662, EC 3.6.1.-). Catalysed by nucleoside triphosphate pyrophosphatase: NGO_0180.
  CTP => CMP. CTP + H2O <=> CMP + Diphosphate (R00515, EC 3.6.1.-). Catalysed by nucleoside triphosphate pyrophosphatase: NGO_0180.
  XTP => Xanthosine 5'-phosphate. XTP + H2O <=> Xanthosine 5'-phosphate + Diphosphate (R02720, EC 3.6.1.66). Catalysed by XTP/dITP diphosphohydrolase: NGO_0221.
  dITP => 2'-Deoxyinosine 5'-phosphate. dITP + H2O <=> 2'-Deoxyinosine 5'-phosphate + Diphosphate (R03531, EC 3.6.1.66). Catalysed by XTP/dITP diphosphohydrolase: NGO_0221.
  2'-Deoxyinosine 5'-phosphate => Deoxyinosine. 2'-Deoxyinosine 5'-phosphate + H2O <=> Deoxyinosine + Orthophosphate (R12958, EC 3.1.3.5). Catalysed by 5'/3'-nucleotidase: NGO_1058.
  dAMP <=> dADP. ATP + dAMP <=> ADP + dADP (R01547, EC 2.7.4.3). Catalysed by adenylate kinase: NGO_0400.
  dAMP => Deoxyadenosine. dAMP + H2O <=> Deoxyadenosine + Orthophosphate (R02088, EC 3.1.3.5). Catalysed by 5'/3'-nucleotidase: NGO_1058.
